A KEGG organism pathway
Organism: Chlamydia pneumoniae J138 (Prokaryotes > Bacteria > Chlamydiota > Chlamydia)
Projected from a reference pathway through KEGG orthologs, so not all of it need apply to this organism.

Reaction sequence 1:
1. Pimeloyl-[acyl-carrier protein] => 8-Amino-7-oxononanoate. Pimeloyl-[acyl-carrier protein] + L-Alanine <=> 8-Amino-7-oxononanoate + Acyl-carrier protein + CO2 (R10124, EC 2.3.1.47). Catalysed by 8-amino-7-oxononanoate synthase: bioF_1, bioF_2.
2. New starting compound: Pimeloyl-CoA => 8-Amino-7-oxononanoate. Pimeloyl-CoA + L-Alanine <=> 8-Amino-7-oxononanoate + CoA + CO2 (R03210, EC 2.3.1.47). Catalysed by 8-amino-7-oxononanoate synthase: bioF_1, bioF_2.
3. 8-Amino-7-oxononanoate => 7,8-Diaminononanoate. S-Adenosyl-L-methionine + 8-Amino-7-oxononanoate <=> S-Adenosyl-4-methylthio-2-oxobutanoate + 7,8-Diaminononanoate (R03231, EC 2.6.1.62). Catalysed by adenosylmethionine---8-amino-7-oxononanoate aminotransferase: bioA.
4. 7,8-Diaminononanoate => Dethiobiotin. ATP + 7,8-Diaminononanoate + CO2 <=> ADP + Orthophosphate + Dethiobiotin (R03182, EC 6.3.3.3). Catalysed by dethiobiotin synthetase: bioD.
5. Dethiobiotin => Biotin. Dethiobiotin + Sulfur donor + 2 S-Adenosyl-L-methionine + 2 e- + 2 H+ <=> Biotin + 2 L-Methionine + 2 5'-Deoxyadenosine (R01078, EC 2.8.1.6). Catalysed by biotin synthase: bioB.

Reaction sequence 2 (genes listed for only part of it):
1. Malonyl-[acyl-carrier protein] => Malonyl-[acp] methyl ester. Reaction R09543. No gene is listed for this step.
2. Malonyl-[acp] methyl ester => 3-Ketoglutaryl-[acp] methyl ester. Malonyl-[acp] methyl ester + Malonyl-[acyl-carrier protein] <=> 3-Ketoglutaryl-[acp] methyl ester + CO2 + Acyl-carrier protein (R10115, EC 2.3.1.179). Catalysed by 3-oxoacyl-[acyl-carrier-protein] synthase II: fabF.
3. 3-Ketoglutaryl-[acp] methyl ester => 3-Hydroxyglutaryl-[acp] methyl ester. 3-Ketoglutaryl-[acp] methyl ester + NADPH + H+ <=> 3-Hydroxyglutaryl-[acp] methyl ester + NADP+ (R10116, EC 1.1.1.100). Catalysed by 3-oxoacyl-[acyl-carrier protein] reductase: fabG.
4. 3-Hydroxyglutaryl-[acp] methyl ester => Enoylglutaryl-[acp] methyl ester. 3-Hydroxyglutaryl-[acp] methyl ester <=> Enoylglutaryl-[acp] methyl ester + H2O (R10117, EC 4.2.1.59). Catalysed by 3-hydroxyacyl-[acyl-carrier-protein] dehydratase: fabZ.
5. Enoylglutaryl-[acp] methyl ester => Glutaryl-[acp] methyl ester. Enoylglutaryl-[acp] methyl ester + NADPH + H+ <=> Glutaryl-[acp] methyl ester + NADP+ (R10118, EC 1.3.1.10). Catalysed by enoyl-[acyl-carrier protein] reductase I: fabI.
6. Glutaryl-[acp] methyl ester => 3-Ketopimeloyl-[acp] methyl ester. Glutaryl-[acp] methyl ester + Malonyl-[acyl-carrier protein] <=> 3-Ketopimeloyl-[acp] methyl ester + CO2 + Acyl-carrier protein (R10119, EC 2.3.1.179). Catalysed by 3-oxoacyl-[acyl-carrier-protein] synthase II: fabF.
7. 3-Ketopimeloyl-[acp] methyl ester => 3-Hydroxypimeloyl-[acp] methyl ester. 3-Ketopimeloyl-[acp] methyl ester + NADPH + H+ <=> 3-Hydroxypimeloyl-[acp] methyl ester + NADP+ (R10120, EC 1.1.1.100). Catalysed by 3-oxoacyl-[acyl-carrier protein] reductase: fabG.
8. 3-Hydroxypimeloyl-[acp] methyl ester => Enoylpimeloyl-[acp] methyl ester. 3-Hydroxypimeloyl-[acp] methyl ester <=> Enoylpimeloyl-[acp] methyl ester + H2O (R10121, EC 4.2.1.59). Catalysed by 3-hydroxyacyl-[acyl-carrier-protein] dehydratase: fabZ.
9. Enoylpimeloyl-[acp] methyl ester => Pimeloyl-[acyl-carrier protein] methyl ester. Enoylpimeloyl-[acp] methyl ester + NADPH + H+ <=> Pimeloyl-[acyl-carrier protein] methyl ester + NADP+ (R10122, EC 1.3.1.10). Catalysed by enoyl-[acyl-carrier protein] reductase I: fabI.
10. Pimeloyl-[acyl-carrier protein] methyl ester => Pimeloyl-[acyl-carrier protein]. Reaction R09725. No gene is listed for this step.

Further reactions:
  8-Amino-7-(carboxyamino)nonanoate => Dethiobiotin. 8-Amino-7-(carboxyamino)nonanoate + ATP <=> Dethiobiotin + ADP + Orthophosphate (R12934, EC 6.3.3.3). Catalysed by dethiobiotin synthetase: bioD.
  Biotin => Biotinyl-5'-AMP. ATP + Biotin <=> Diphosphate + Biotinyl-5'-AMP (R01074, EC 6.3.4.15). Catalysed by BirA family transcriptional regulator, biotin operon repressor / biotin---[acetyl-CoA-carboxylase] ligase: birA.
  Biotinyl-5'-AMP => Holo-[carboxylase]. Biotinyl-5'-AMP + Apo-[carboxylase] <=> AMP + Holo-[carboxylase] (R05145, EC 6.3.4.15). Catalysed by BirA family transcriptional regulator, biotin operon repressor / biotin---[acetyl-CoA-carboxylase] ligase: birA.

Name of this pathway: Biotin metabolism - Chlamydia pneumoniae J138
KEGG pathway cpj00780
Class: Metabolism > Metabolism of cofactors and vitamins

Biotin (vitamin H or vitamin B7) is the essential cofactor of biotin-dependent carboxylases, such as pyruvate carboxylase and acetyl-CoA carboxylase. Mammals cannot synthesize biotin, while in bacteria, fungi, and plants it is synthesized from pimelate thioester through different pathways. In E. coli and many organisms, pimelate thioester is derived from malonyl-ACP. The pathway starts with the methylation to malonyl-ACP methyl ester, followed by the fatty acid chain elongation cycle to form pimeloyl-ACP methyl ester, which is then demethylated to form pimeloyl-ACP. Pimeloyl-ACP is converted to biotin through the final four steps in the biotin bicyclic ring assembly, which are conserved among biotin-producing organisms. In B. subtilis, biotin is derived from pimeloyl-ACP formed by oxidative cleavage of long-chain acyl-ACPs. Some bacteria synthesize biotin from pimeloyl-CoA derived from pimelate. Biotin is covalently attached to biotin-dependent carboxylase by biotin protein ligase, also known as holocarboxylase synthase in mammals, to form an active holocarboxylase. After degradation of the biotinylated carboxylase into biocytin, it is further degraded by biotinidase to release free biotin, which is recycled in holocarboxylase synthesis. Biotin is catabolized by beta-oxidation of the valeric acid side chain or oxidation of sulfur in the heterocyclic ring.

Modules complete in this genome:
  Biotin biosynthesis, pimeloyl-ACP/CoA => biotin (M00123)
